A KEGG organism pathway
Organism: Alteromonas sp. B31-7 (Prokaryotes > Bacteria > other Gammaproteobacteria > Alteromonas)
Genes are placed on KEGG's reference pathway by orthology. The organism may not use every step.
Only part of this genome's gene assignments is listed here.

Reaction sequence 1 (genes listed for only part of it)
1. D-Galactose => alpha-D-Galactose. Reaction R10619.
2. alpha-D-Galactose => alpha-D-Galactose 1-phosphate. ATP + alpha-D-Galactose <=> ADP + alpha-D-Galactose 1-phosphate (R01092, EC 2.7.1.6). Catalysed by galactokinase: galK (IUA53_01155).
3. alpha-D-Galactose 1-phosphate + UDP-glucose <=> UDP-alpha-D-galactose + D-Glucose 1-phosphate. Reaction R00955.
4. UDP-alpha-D-galactose <=> UDP-glucose. UDP-glucose <=> UDP-alpha-D-galactose (R00291, EC 5.1.3.2). Catalysed by UDP-glucose 4-epimerase: galE (IUA53_15505).

Further reactions
  D-Tagatose 6-phosphate <=> D-Tagatose 1,6-bisphosphate. D-Tagatose 6-phosphate + ATP <=> D-Tagatose 1,6-bisphosphate + ADP (R03236, EC 2.7.1.11). Catalysed by 6-phosphofructokinase 1: IUA53_09245.
  D-Tagatose 6-phosphate <=> D-Tagatose 1,6-bisphosphate. CTP + D-Tagatose 6-phosphate <=> CDP + D-Tagatose 1,6-bisphosphate (R03237, EC 2.7.1.11). Catalysed by 6-phosphofructokinase 1: IUA53_09245.
  D-Tagatose 6-phosphate <=> D-Tagatose 1,6-bisphosphate. UTP + D-Tagatose 6-phosphate <=> UDP + D-Tagatose 1,6-bisphosphate (R03238, EC 2.7.1.11). Catalysed by 6-phosphofructokinase 1: IUA53_09245.
  D-Tagatose 6-phosphate <=> D-Tagatose 1,6-bisphosphate. ITP + D-Tagatose 6-phosphate <=> IDP + D-Tagatose 1,6-bisphosphate (R03239, EC 2.7.1.11). Catalysed by 6-phosphofructokinase 1: IUA53_09245.
  alpha-D-Glucose <=> alpha-D-Glucose 6-phosphate. ATP + alpha-D-Glucose <=> ADP + alpha-D-Glucose 6-phosphate (R01786, EC 2.7.1.2). Catalysed by glucokinase: glk (IUA53_07675).
  D-Glucose 1-phosphate <=> UDP-glucose. UTP + D-Glucose 1-phosphate <=> Diphosphate + UDP-glucose (R00289, EC 2.7.7.9). Catalysed by UTP--glucose-1-phosphate uridylyltransferase: galU (IUA53_15450).

Name of this pathway: Galactose metabolism - Alteromonas sp. B31-7
KEGG pathway altb00052
Class: Metabolism > Carbohydrate metabolism

Modules complete in this genome
  Galactose degradation, Leloir pathway, galactose => alpha-D-glucose-1P (M00632)
  UDP-Gal biosynthesis, Gal => UDP-Gal (M00554)
